A KEGG organism pathway
Organism: Staphylococcus aureus CA-347 (MRSA) (Prokaryotes > Bacteria > Bacilli > Staphylococcus)
Projected from a reference pathway through KEGG orthologs, so not all of it need apply to this organism.

Reaction sequence 1
1. Dimethylallyl diphosphate + Isopentenyl diphosphate => Geranyl diphosphate. Dimethylallyl diphosphate + Isopentenyl diphosphate <=> Diphosphate + Geranyl diphosphate (R01658, EC 2.5.1.1). Catalysed by geranylgeranyl diphosphate synthase, type II: CA347_1519.
2. Geranyl diphosphate + Isopentenyl diphosphate => trans,trans-Farnesyl diphosphate. Geranyl diphosphate + Isopentenyl diphosphate <=> Diphosphate + trans,trans-Farnesyl diphosphate (R02003, EC 2.5.1.10). Catalysed by geranylgeranyl diphosphate synthase, type II: CA347_1519.
3. trans,trans-Farnesyl diphosphate + Isopentenyl diphosphate => Geranylgeranyl diphosphate. trans,trans-Farnesyl diphosphate + Isopentenyl diphosphate <=> Diphosphate + Geranylgeranyl diphosphate (R02061, EC 2.5.1.29). Catalysed by geranylgeranyl diphosphate synthase, type II: CA347_1519.

Reaction sequence 2 (genes listed for only part of it)
1. Acetyl-CoA <=> Acetoacetyl-CoA. 2 Acetyl-CoA <=> CoA + Acetoacetyl-CoA (R00238, EC 2.3.1.9). Catalysed by acetyl-CoA C-acetyltransferase: thlA (CA347_367), CA347_591.
2. Acetoacetyl-CoA + Acetyl-CoA => (S)-3-Hydroxy-3-methylglutaryl-CoA. (S)-3-Hydroxy-3-methylglutaryl-CoA + CoA <=> Acetyl-CoA + H2O + Acetoacetyl-CoA (R01978, EC 2.3.3.10). Catalysed by hydroxymethylglutaryl-CoA synthase: CA347_2620.
3. (S)-3-Hydroxy-3-methylglutaryl-CoA => (R)-Mevalonate. Reaction R02082. No gene is listed for this step.
4. (R)-Mevalonate => (R)-5-Phosphomevalonate. ATP + (R)-Mevalonate <=> ADP + (R)-5-Phosphomevalonate (R02245, EC 2.7.1.36). Catalysed by mevalonate kinase: mvk (CA347_605).
5. (R)-5-Phosphomevalonate => (R)-5-Diphosphomevalonate. ATP + (R)-5-Phosphomevalonate <=> ADP + (R)-5-Diphosphomevalonate (R03245, EC 2.7.4.2). Catalysed by phosphomevalonate kinase: CA347_607.
6. (R)-5-Diphosphomevalonate => Isopentenyl diphosphate. ATP + (R)-5-Diphosphomevalonate <=> ADP + Orthophosphate + Isopentenyl diphosphate + CO2 (R01121, EC 4.1.1.33). Catalysed by diphosphomevalonate decarboxylase: mvaD (CA347_606).
7. Isopentenyl diphosphate <=> Dimethylallyl diphosphate (R01123, EC 5.3.3.2). Catalysed by isopentenyl-diphosphate Delta-isomerase: fni (CA347_2425).

Further reactions
* (S)-3-Hydroxy-3-methylglutaryl-CoA <=> (R)-Mevalonate. (R)-Mevalonate + CoA + 2 NAD+ <=> (S)-3-Hydroxy-3-methylglutaryl-CoA + 2 NADH + 2 H+ (R02081, EC 1.1.1.88). Catalysed by hydroxymethylglutaryl-CoA reductase: CA347_2619.
* 4-(Cytidine 5'-diphospho)-2-C-methyl-D-erythritol => 2-Phospho-4-(cytidine 5'-diphospho)-2-C-methyl-D-erythritol. 4-(Cytidine 5'-diphospho)-2-C-methyl-D-erythritol + ATP <=> 2-Phospho-4-(cytidine 5'-diphospho)-2-C-methyl-D-erythritol + ADP (R05634, EC 2.7.1.148). Catalysed by 4-diphosphocytidyl-2-C-methyl-D-erythritol kinase: ispE (CA347_495).
* trans,trans-Farnesyl diphosphate => di-trans,poly-cis-Undecaprenyl diphosphate. trans,trans-Farnesyl diphosphate + 8 Isopentenyl diphosphate <=> di-trans,poly-cis-Undecaprenyl diphosphate + 8 Diphosphate (R06447, EC 2.5.1.31). Catalysed by undecaprenyl diphosphate synthase: uppS (CA347_1178).
* trans,trans-Farnesyl diphosphate => all-trans-Heptaprenyl diphosphate. trans,trans-Farnesyl diphosphate + 4 Isopentenyl diphosphate <=> all-trans-Heptaprenyl diphosphate + 4 Diphosphate (R09247, EC 2.5.1.30). Catalysed by heptaprenyl diphosphate synthase component 1: CA347_1408; heptaprenyl diphosphate synthase component 2: hepT (CA347_1406).

The pathway described above: Terpenoid backbone biosynthesis - Staphylococcus aureus CA-347 (MRSA)
KEGG pathway sauc00900
Class: Metabolism > Metabolism of terpenoids and polyketides

Modules complete in this genome
* C10-C20 isoprenoid biosynthesis, bacteria (M00364)
